Cardiolipin Biosynthesis CL(14:1(9Z)/16:1(9Z)/20:1(13Z)/22:1(11Z)) (SMP0010407, PW011265)

Organism: Saccharomyces cerevisiae
Category: Metabolic

Description
The biosynthesis of cardiolipin (CL) begins in the endoplasmic reticulum. Glycerone phosphate interacts with an NADPH resulting in the release of NADP and glycerol 3-phosphate. Glycerol 3-phosphate reacts with glycerol-3-phosphate O-acyltransferase resulting in the release of 1-acyl-sn-glycerol 3-phosphate (lysophosphatidic acid or LysoPA). The resulting compound reacts with an acyl-CoA via lysophosphatidate acyltransferase, resulting in the release of a phosphatidic acid (PA or 1,2-diacyl-sn-glycerol 3-phosphate). Phosphatidic acid is transported to the mitochondrial outer membrane. Once in, it gets transported into the mitochondrial inner membrane. The phosphatidic acid reacts with cytidine triphosphate through a phosphatidate cytidyltransferase resulting in the release of a CDP-diacylglycerol (CDP-DG). The resulting compound reacts with a glycerol 3-phosphate through a CDP-diacylglycerol-glycerol-3-phosphate 3-phosphatidyltransferase resulting in the release of cytidine monophosphate and phosphatidylglycerophosphate (PGP). PGP reacts with phosphatidylglycerophosphatase GEP4 resulting in the release of phosphatidylglycerol (PG). PG reacts with a CDP-DG through a cardiolipin synthase resulting in the release of CL and cytidine monophosphate. Cardiolipin remodelling begins with the removal of an acyl chain to form 1-monolysocardiolipin (1-MLCL) via the lipase Cld1p. This is followed by the enzyme Taz1p transferring an acyl chain from a phospholipid (e.g. phosphatidylcholine) to reform cardiolipin.

Proteins
Glycerol-3-phosphate O-acyltransferase 2 (GPT2, P36148); Glycerol-3-phosphate O-acyltransferase 1 (SCT1, P32784); acyl-CoA:lyso-phospholipid acyltransferase (ALE1, Q08548); Probable 1-acyl-sn-glycerol-3-phosphate acyltransferase (SLC1, P33333); Lipase 4 (TGL4, P36165); Lysophosphatidic acid:oleoyl-CoA acyltransferase 1 (LOA1, Q06508); Lipase 5 (TGL5, Q12043); CDP-diacylglycerol--glycerol-3-phosphate 3-phosphatidyltransferase (PGS1, P25578); Phosphatidate cytidylyltransferase, mitochondrial (TAM41, P53230); Phosphatidylglycerophosphatase GEP4, mitochondrial (GEP4, P38812); Protein UPS1, mitochondrial (UPS1, Q05776); Mitochondrial distribution and morphology protein 34 (MDM34, P53083); Phosphatidate cytidylyltransferase (CDS1, P38221); Mitochondrial distribution and morphology protein 35 (MDM35, O60200); Maintenance of mitochondrial morphology protein 1 (MMM1, P41800); Mitochondrial distribution and morphology protein 10 (MDM10, P18409); Mitochondrial distribution and morphology protein 12 (MDM12, Q92328); Cardiolipin synthase (CMP-forming) (CRD1, Q07560); lipase Cldp1 (CENPK1137D_3078, N1P9W4); transacylase Taz1p (CENPK1137D_1833, N1NWI7)

Metabolites
(2E)-Hexadecenoyl-CoA; 1-MLCL(0:0/16:0/16:0/16:0); 1-palmitoylglycerol 3-phosphate; 2-MLCL(16:0/16:0/16:0/0:0); CDP-DG(14:1(9Z)/16:1(9Z)); CDP-DG(16:0/16:0); CL(14:1(9Z)/16:1(9Z)/20:1(13Z)/22:1(11Z)); Coenzyme A; Cytidine monophosphate; Cytidine triphosphate; Glycerol 3-phosphate; Glycerone phosphate; Hydrogen Ion; NADP; NADPH; PA(14:1(9Z)/16:1(9Z)); PG(14:1(9Z)/16:1(9Z)); PGP(14:1(9Z)/16:1(9Z)); Palmityl-CoA; Phosphate; Pyrophosphate; Water

Reactions and transport
1. Hydrogen Ion + Glycerone phosphate + NADPH => NADP + Glycerol 3-phosphate
2. (2E)-Hexadecenoyl-CoA + Glycerol 3-phosphate => Coenzyme A + 1-palmitoylglycerol 3-phosphate; enzyme: Glycerol-3-phosphate O-acyltransferase (GPT2, SCT1)
3. Palmityl-CoA + 1-palmitoylglycerol 3-phosphate => Coenzyme A + PA(14:1(9Z)/16:1(9Z)); enzyme: oleoyl-CoA: lysophosphatidate acyltransferase (LOA1, ALE1, TGL4, SLC1, TGL5)
4. Transport: PA(14:1(9Z)/16:1(9Z)) [Mitochondrial Outer Membrane] => PA(14:1(9Z)/16:1(9Z)) [Inner Membrane]; transporter: Ups1/Mdm35p heterodimer (UPS1, MDM35)
5. Transport: PA(14:1(9Z)/16:1(9Z)) [Endoplasmic Reticulum] => PA(14:1(9Z)/16:1(9Z)) [Mitochondrial Outer Membrane]; transporter: ERMES COMPLEX (MMM1, MDM12, MDM10, MDM34)
6. PA(14:1(9Z)/16:1(9Z)) + Cytidine triphosphate + Hydrogen Ion => CDP-DG(14:1(9Z)/16:1(9Z)) + Pyrophosphate; enzyme: Phosphatidate cytidylyltransferase (CDS1, TAM41); EC 2.7.7.41
7. CDP-DG(14:1(9Z)/16:1(9Z)) + Glycerol 3-phosphate => PGP(14:1(9Z)/16:1(9Z)) + Cytidine monophosphate + Hydrogen Ion; enzyme: CDP-diacylglycerol--glycerol-3-phosphate 3-phosphatidyltransferase (PGS1); EC 2.7.8.5
8. PGP(14:1(9Z)/16:1(9Z)) + Water => PG(14:1(9Z)/16:1(9Z)) + Phosphate; enzyme: Phosphatidylglycerophosphatase GEP4, mitochondrial (GEP4); EC 3.1.3.27
9. PG(14:1(9Z)/16:1(9Z)) + CDP-DG(16:0/16:0) => Cytidine monophosphate + CL(14:1(9Z)/16:1(9Z)/20:1(13Z)/22:1(11Z)) + Hydrogen Ion; enzyme: Cardiolipin synthase (CMP-forming) (CRD1); EC 2.7.8.41
10. CL(14:1(9Z)/16:1(9Z)/20:1(13Z)/22:1(11Z)) => CL(14:1(9Z)/16:1(9Z)/20:1(13Z)/22:1(11Z)) (the change is not specified)
11. CL(14:1(9Z)/16:1(9Z)/20:1(13Z)/22:1(11Z)) => 1-MLCL(0:0/16:0/16:0/16:0); enzyme: lipase Cldp1 (CENPK1137D_3078)
12. 1-MLCL(0:0/16:0/16:0/16:0) => 2-MLCL(16:0/16:0/16:0/0:0)
13. 2-MLCL(16:0/16:0/16:0/0:0) => 2-MLCL(16:0/16:0/16:0/0:0) (the change is not specified)
14. 2-MLCL(16:0/16:0/16:0/0:0) => CL(14:1(9Z)/16:1(9Z)/20:1(13Z)/22:1(11Z)); enzyme: transacylase Taz1p (CENPK1137D_1833)